Geraniol degradation in Enterobacteriaceae bacterium (strain FGI 57)
Subsystem of Path2Models BMID000000142321, a genome-scale metabolic model of Enterobacteriaceae bacterium (strain FGI 57). It holds 2 reactions and 3 genes.
The model assigns no subsystems; reactions are grouped by the KEGG pathway of their KEGG reaction, so a group may be only a fragment of its pathway. Arrows are two-way because the pipeline did not curate directions.

reaction | equation | compartment | EC | gene rule | PMID
MNXR17833_i: 3-hydroxy-5-methylhex-4-enoyl-CoA:NAD+ oxidoreductase | H(+) + NADH(2-) + 5-methyl-3-oxo-4-hexenoyl-CoA <-> 3-hydroxy-5-methylhex-4-enoyl-CoA + NAD(+) | intracellular | 1.1.1.35 | D782_1326 or D782_4309 | -
MNXR17832_i: 3-hydroxy-5-methylhex-4-enoyl-CoA hydro-lyase | H2O + (2E)-5-methylhexa-2,4-dienoyl-CoA <-> 3-hydroxy-5-methylhex-4-enoyl-CoA | intracellular | 4.2.1.-, 4.2.1.17 | D782_1326 or D782_2327 or D782_4309 | -

Genes: D782_1326, D782_4309, D782_2327